1496.2545.PATRIC.KEGGprot.bhi (csbl/cdifficile_diet_interactions): Glycine, serine and threonine metabolism
Organism: an organism or community that the file does not name
20 reactions and 32 genes.
The model file names no subsystems; reactions are grouped by the subsystem or pathway that their identifiers have in BiGG, VMH, KEGG or MetaCyc, so a group may be only a fragment of its pathway.
The model names genes by KEGG entries, such as apm:HIMB5_00002710. These are probably homologs, not this organism's own genes.

1. Creatine amidinohydrolase (rxn01142_c), EC 3.5.3.3
   Creatine + H2O => Urea + Sarcosine  (cytosol)
   Genes: apm:HIMB5_00002710 or mamo:A6B35_32655 or cfn:CFAL_02435

2. Aspartate Kinase (rxn27724_c), EC 2.7.2.4
   ATP + L-Aspartate <=> 4-Phospho-L-aspartate + ADP  (cytosol)
   Genes: cdf:CD630_20540 or cdc:CD196_1185

3. Aspartate-Semialdehyde Dehydrogenase (rxn33374_c), EC 1.2.1.11
   NADPH + H+ + 4-Phospho-L-aspartate <=> NADP + Phosphate + L-Aspartate4-semialdehyde  (cytosol)
   Genes: kci:CKCE_0405 or cdf:CD630_32240

4. Homoserine Dehydrogenase (rxn27933_c), EC 1.1.1.3
   NAD + L-Homoserine <=> L-Aspartate4-semialdehyde + NADH + H+  (cytosol)
   Genes: cdc:CD196_1025 or cdc:CD196_1502 or cfu:CFU_2457

5. Homoserine Dehydrogenase (rxn27932_c), EC 1.1.1.3
   NADP + L-Homoserine <=> NADPH + H+ + L-Aspartate4-semialdehyde  (cytosol)
   Genes: cdc:CD196_1025 or cdc:CD196_1502 or cfu:CFU_2457

6. L-2,4-diaminobutyrate:2-oxoglutarate 4-aminotransferase (rxn04786_c), EC 2.6.1.-, 2.6.1.76
   L-Glutamate + L-Aspartate4-semialdehyde <=> L-2,4-Diaminobutyrate + 2-Oxoglutarate  (cytosol)
   Genes: pbh:AAW51_2718

7. Glycine Transaminase (rxn35212_c), EC 2.6.1.4, 2.6.1.44
   Glyoxalate + L-Glutamate <=> 2-Oxoglutarate + Glycine  (cytosol)
   Genes: cex:CSE_12940 or pcl:Pcal_1612

8. Rxn0-5234.M.Chlamyexp.L-Allo-Threonine (rxn38981_c), EC 4.1.2.48, 4.1.2.49, 4.1.2.5
   L-Allothreonine <=> Glycine + Acetaldehyde  (cytosol)
   Genes: cdc:CD196_2431

9. Threonine Aldolase (rxn35214_c), EC 4.1.2.5
   L-Threonine <=> Glycine + Acetaldehyde  (cytosol)
   Genes: cdc:CD196_2431

10. Serine--Glyoxylate Aminotransferase (rxn33134_c), EC 2.6.1.45
   Glyoxalate + L-Serine <=> Hydroxypyruvate + Glycine  (cytosol)
   Genes: cex:CSE_12940 or pcl:Pcal_1612

11. 5,10-Methylenetetrahydrofolate:glycine hydroxymethyltransferase (rxn38130_c), EC 2.1.2.1
   L-Serine + Tetrahydrofolate <=> H2O + Glycine + 5-10-Methylenetetrahydrofolate  (cytosol)
   Genes: cdc:CD196_2568 or cdf:CD630_28340

12. Serine--Pyruvate Aminotransferase (rxn33642_c), EC 2.6.1.51
   Pyruvate + L-Serine <=> L-Alanine + Hydroxypyruvate  (cytosol)
   Genes: cex:CSE_12940 or pcl:Pcal_1612

13. L-O-Phosphoserine phosphohydrolase (rxn30983_c), EC 3.1.3.3
   phosphoserine + H2O => L-Serine + Phosphate  (cytosol)
   Genes: fpl:Ferp_0598 or pdc:CDIF630_02014

14. L-Serine Ammonia-Lyase (rxn32961_c), EC 4.2.1.13, 4.3.1.17, 4.3.1.19
   L-Serine => NH3 + Pyruvate  (cytosol)
   Genes: cdf:CD630_32220 or cdf:CD630_25140

15. ATP:L-homoserine O-phosphotransferase (rxn38153_c), EC 2.7.1.39
   L-Homoserine + ATP => O-Phospho-L-homoserine + ADP + H+  (cytosol)
   Genes: cdc:CD196_1983 or hsw:Hsw_PA0101

16. O-Phospho-L-homoserine phospho-lyase (adding water) (rxn31088_c), EC 4.2.3.1, 4.2.99.2
   H2O + O-Phospho-L-homoserine => Phosphate + L-Threonine  (cytosol)
   Genes: bcg:BCG9842_B3356 or cdc:CD196_1982

17. L-Threonine:NAD+ oxidoreductase (rxn33043_c), EC 1.1.1.103
   NAD + L-Threonine <=> L-2-Amino-acetoacetate + NADH + H+  (cytosol)
   Genes: fek:C1H87_02770

18. R09800 (rxn16641_c), EC 3.5.4.44
   Ectoine + H2O <=> (2S)-2-acetamido-4-aminobutanoate  (cytosol)
   Genes: keb:GXN75_13265 or bkw:BkAM31D_11445 or amt:Amet_1194 or bco:Bcell_3360

19. D-Serine Ammonia-Lyase (rxn32727_c), EC 4.3.1.18
   D-Serine => NH3 + Pyruvate  (cytosol)
   Genes: ppr:PBPRA1270

20. Phosphoglycerate Dehydrogenase (rxn31801_c), EC 1.1.1.95
   NAD + 3-Phosphoglycerate <=> 3-Phosphonooxypyruvate + NADH + H+  (cytosol)
   Genes: lku:APS55_04210 or cdf:CD630_09950